One subsystem of SRR9222152.asm1 (Gibbons-Lab/2021_microbiome_course_data), a genome-scale metabolic model of an organism or community that the file does not name: 3 reactions and 5 genes.
The model file names no subsystems; reactions are grouped by the subsystem or pathway that their identifiers have in BiGG, VMH, KEGG or MetaCyc, so a group may be only a fragment of its pathway.

- 2 H+ [cytosol] + Menaquinol 7 [cytosol] + 0.5 O2 [cytosol] => H2O [cytosol] + 2 H+ [extracellular space] + Menaquinone 7 [cytosol]. Menaquinol oxidase  71 protons, encoded by k141_1799_67 or (k141_1441_96 and k141_1566_26 and k141_1799_67).
- FMN C17H19N4O9P + H+ + NADPH => Flavin mononucleotide reduced C17H21N4O9P + NADP+ in the cytosol. FMN reductase  NADPH dependent, encoded by k141_1227_68.
- 2 H+ [cytosol] + Menaquinol 7 [cytosol] + Nitrate [cytosol] => H2O [cytosol] + 2 H+ [extracellular space] + Menaquinone 7 [cytosol] + Nitrite [cytosol]. Nitrate reductase, encoded by k141_150_7.

Subsystem: Membrane bioenergetics